One subsystem of ModelinRefCondition_dgdg183_6_9_12_c (bgoli/cbmpy-dev), a genome-scale metabolic model of an organism or community that the file does not name: 12 reactions.
The model file names no subsystems; reactions are grouped by the subsystem or pathway that their identifiers have in BiGG, VMH, KEGG or MetaCyc, so a group may be only a fragment of its pathway.

- ATP + 2-Amino-4-hydroxy-6-hydroxymethyl-7,8-dihydropteridine => H+ + AMP + 2-Amino-4-hydroxy-6-hydroxymethyl-7,8-dihydropteridine diphosphate in the cytosol. 2-amino-4-hydroxy-6-hydroxymethyldihydropteridine diphosphokinase, no gene assigned.
- 2-Amino-4-hydroxy-6-hydroxymethyl-7,8-dihydropteridine diphosphate + 4-Aminobenzoate => Diphosphate + Dihydropteroate in the cytosol. dihydropteroate synthase (EC 2.5.1.15), no gene assigned.
- H+ + 5-Formyltetrahydrofolate <=> H2O + 5,10-Methenyltetrahydrofolate in the cytosol. aminomethyltransferase, no gene assigned.
- H2O + 5,10-Methenyltetrahydrofolate <=> H+ + 10-Formyltetrahydrofolate in the cytosol. methenyltetrahydrofolate cyclohydrolase (EC 1.5.1.15, 3.5.4.9), no gene assigned.
- H2O + 10-Formyltetrahydrofolate => H+ + 5,6,7,8-Tetrahydrofolate + Formate in the cytosol. formyltetrahydrofolate deformylase (EC 3.5.1.10), no gene assigned.
- ATP + 5,6,7,8-Tetrahydrofolate + Formate => ADP + Phosphate + 10-Formyltetrahydrofolate in the cytosol. formate-tetrahydrofolate ligase (EC 6.3.4.3), no gene assigned.
- NAD+ + 5,6,7,8-Tetrahydrofolate + Glycine => NADH + CO2 + Ammonium + 5,10-Methylenetetrahydrofolate in the cytosol. Glycine Cleavage System (EC 1.4.4.2, 1.8.1.4, 2.1.2.10), no gene assigned.
- 2 H+ + NADH + 5,10-Methylenetetrahydrofolate => NAD+ + 5-Methyltetrahydrofolate in the cytosol. 5,10-methylenetetrahydrofolate reductase (NADH) (EC 1.5.1.20), no gene assigned.
- NADP+ + 5,10-Methylenetetrahydrofolate => NADPH + 5,10-Methenyltetrahydrofolate in the cytosol. methylenetetrahydrofolate dehydrogenase (NADP) (EC 1.5.1.5), no gene assigned.
- NAD+ + 5,10-Methylenetetrahydrofolate => NADH + 5,10-Methenyltetrahydrofolate in the cytosol. methylenetetrahydrofolate dehydrogenase (NAD) (EC 1.5.1.15), no gene assigned.
- ATP + L-Glutamate + 5,6,7,8-Tetrahydrofolate <=> ADP + H+ + Phosphate + Tetrahydrofolyl-[Glu](2) in the cytosol. Tetrahydrofolate_L-glutamate gamma-ligase (ADP-forming) (EC 6.3.2.17), no gene assigned.
- NAD+ + H2O + Glycolaldehyde => 2 H+ + NADH + Glycolate in the cytosol. Glycolaldehyde dehydrogenase (EC 1.2.1.21), no gene assigned.

Subsystem: Folate Metabolism